# Tyrosine metabolism - Sulfitobacter sp. CB2047
KEGG pathway sulb00350
Organism: Sulfitobacter sp. CB2047 (Prokaryotes > Bacteria > Alphaproteobacteria > Sulfitobacter)
Derived from the reference map by orthology, which does not show that the pathway is active here.
Only part of this genome's gene assignments is listed here.
Class: Metabolism > Amino acid metabolism

Reactions
- L-Tyrosine <=> 3-(4-Hydroxyphenyl)pyruvate. L-Tyrosine + 2-Oxoglutarate <=> 3-(4-Hydroxyphenyl)pyruvate + L-Glutamate (R00734, EC 2.6.1.1, 2.6.1.9). Catalysed by aspartate aminotransferase: IV89_002350; aspartate aminotransferase: IV89_002497, IV89_003108; histidinol-phosphate aminotransferase: IV89_001009, IV89_001172.
- 3-(4-Hydroxyphenyl)pyruvate => Homogentisate. 3-(4-Hydroxyphenyl)pyruvate + Oxygen <=> Homogentisate + CO2 (R02521, EC 1.13.11.27). Catalysed by 4-hydroxyphenylpyruvate dioxygenase: hppD (IV89_001313).
- 4-Fumarylacetoacetate => Acetoacetate + Fumarate. Acetoacetate + Fumarate <=> 4-Fumarylacetoacetate + H2O (R01364, EC 3.7.1.2). Catalysed by fumarylacetoacetase: fahA (IV89_000788).
- 2,5-Dihydroxybenzoate => Maleylpyruvate. 2,5-Dihydroxybenzoate + Oxygen <=> Maleylpyruvate (R02656, EC 1.13.11.4). Catalysed by gentisate 1,2-dioxygenase: IV89_003580.
- Succinate semialdehyde => Succinate. Succinate semialdehyde + NAD+ + H2O <=> Succinate + NADH + H+ (R00713, EC 1.2.1.16). Catalysed by succinate-semialdehyde dehydrogenase / glutarate-semialdehyde dehydrogenase: IV89_001656, IV89_003119.
- Succinate semialdehyde => Succinate. Succinate semialdehyde + NADP+ + H2O <=> Succinate + NADPH + H+ (R00714, EC 1.2.1.16, 1.2.1.79). Catalysed by succinate-semialdehyde dehydrogenase / glutarate-semialdehyde dehydrogenase: IV89_001656, IV89_003119.
- 3,4-Dihydroxyphenylethyleneglycol <=> 3,4-Dihydroxymandelaldehyde. 3,4-Dihydroxyphenylethyleneglycol + NAD+ <=> 3,4-Dihydroxymandelaldehyde + NADH + H+ (R04880, EC 1.1.1.1). Catalysed by S-(hydroxymethyl)glutathione dehydrogenase / alcohol dehydrogenase: IV89_002711.
